One subsystem of iCBI665 (TrinhLab/ctherm-gem), a genome-scale metabolic model of an organism or community that the file does not name: 4 reactions and 6 genes.
The model file names no subsystems; reactions are grouped by the subsystem or pathway that their identifiers have in BiGG, VMH, KEGG or MetaCyc, so a group may be only a fragment of its pathway.

reaction | equation | compartment | EC | gene rule | PMID
R03898 | Citraconate + H2O <-> D erythro 3 Methylmalate | cytosol_0 | 4.2.1.35 | CLO1313_RS14655_CDS_1 [CLO1313_RS14655] or CLO1313_RS14650_CDS_1 [CLO1313_RS14650] | -
CustomReaction | Acetyl CoA + H2O + Pyruvate -> Citramalate + CoA + H plus | cytosol_0 | - | CLO1313_RS04395_CDS_1 [CLO1313_RS04395] or CLO1313_RS00545_CDS_1 [CLO1313_RS00545] | -
LL 2 6 diaminoheptanedioate 2 oxoglutarate aminotransferase | LL 2 6 Diaminopimelate + 2 Oxoglutarate <-> L Glutamate + H2O + H plus + tetrahydrodipicolinate | cytosol_0 | 2.6.1.83 | CLO1313_RS03360_CDS_1 [CLO1313_RS03360] | -
N2 Acetyl L ornithine L glutamate N acetyltransferase | N Acetylornithine + L Glutamate <-> N Acetyl L glutamate + Ornithine | cytosol_0 | 2.3.1.35 | CLO1313_RS10900_CDS_1 [CLO1313_RS10900] | -

Genes: CLO1313_RS10900_CDS_1, CLO1313_RS14655_CDS_1, CLO1313_RS14650_CDS_1, CLO1313_RS04395_CDS_1, CLO1313_RS00545_CDS_1, CLO1313_RS03360_CDS_1

Subsystem: Amino Acid Metabolism